Ascorbate and aldarate metabolism in Staphylococcus aureus subsp. aureus JH9
Subsystem of 359786.13 (emmamglass/PATHGENN), a genome-scale metabolic model of Staphylococcus aureus subsp. aureus JH9. It holds 4 reactions and 12 genes.
The model file names no subsystems; reactions are grouped by the subsystem or pathway that their identifiers have in BiGG, VMH, KEGG or MetaCyc, so a group may be only a fragment of its pathway.
The model names genes by KEGG entries, such as lyg:C1N55_02070. These are probably homologs, not this organism's own genes.

1. L-Gulono-1,4-lactone lactonohydrolase, EC 3.1.1.17, 3.1.1.25
   L-Gulonolactone + H2O <=> Gulonate + H+  (cytosol)
   Genes: lyg:C1N55_02070

2. rxn07486, EC 2.7.1.69
   L-Ascorbate + Protein N-pros-phosphohistidine <=> L-Ascorbate 6-phosphate + Protein histidine  (cytosol)
   Genes: sut:SAT0131_00335 or sau:SA0318 or sau:SA0320 or pih:UB51_09680 or bcir:C2I06_15950 or crn:CAR_c15250 or vpn:A21D_03954

3. L-ascorbate 6-phosphate lactonase, EC 3.1.1.-
   H2O + L-Ascorbate 6-phosphate <=> 3-keto-L-gulonate-6-phosphate  (cytosol)
   Genes: mag:amb2285

4. D-Glucuronolactone:NAD+ oxidoreductase, EC 1.2.1.3
   Glucurone + 2 H2O + NAD <=> D-Glucarate + NADH + 3 H+  (cytosol)
   Genes: sau:SA0162 or sau:SA1924 or sah:SaurJH1_2010

Genes: lyg:C1N55_02070, sut:SAT0131_00335, sau:SA0318, sau:SA0320, pih:UB51_09680, bcir:C2I06_15950, crn:CAR_c15250, vpn:A21D_03954, mag:amb2285, sau:SA0162, sau:SA1924, sah:SaurJH1_2010